HT29 (SysBioChalmers/EnzymeConstrained_humanModels): C5-branched dibasic acid metabolism
Organism: Homo sapiens
4 reactions and 3 genes.

1. HMR_8662, EC 6.2.1.5
   CoA + GTP + itaconate <=> GDP + itaconyl-CoA + Pi  (mitochondria)
   Genes: (SUCLG1 and SUCLG2) or (SUCLA2 and SUCLG1)

2. HMR_8663, EC 6.2.1.5
   ADP + itaconyl-CoA + Pi <=> ATP + CoA + itaconate  (mitochondria)
   Genes: (SUCLG1 and SUCLG2) or (SUCLA2 and SUCLG1)

3. HMR_8667, EC 6.2.1.5
   ADP + mesaconyl-CoA + Pi <=> ATP + CoA + mesaconate  (mitochondria)
   Genes: (SUCLG1 and SUCLG2) or (SUCLA2 and SUCLG1)

4. HMR_8668, EC 6.2.1.5
   CoA + GTP + mesaconate <=> GDP + mesaconyl-CoA + Pi  (mitochondria)
   Genes: (SUCLG1 and SUCLG2) or (SUCLA2 and SUCLG1)

Genes: SUCLG1, SUCLG2, SUCLA2